De Novo Triacylglycerol Biosynthesis TG(i-20:0/18:0/i-17:0) (SMP0103824, PW104864)

Organism: Mus musculus
Category: Metabolic

Summary
A triglyceride (TG, triacylglycerol, TAG, or triacylglyceride) is an ester derived from glycerol and three fatty acids. Triglycerides are the main constituents of body fat in humans and other animals, as well as vegetable fat. They are also present in the blood to enable the bidirectional transference of adipose fat and blood glucose from the liver, and are a major component of human skin oils (Wikipedia). De novo biosynthesis of triglycerides is also known as the phosphatidic acid pathway, and it is mainly associated with the liver and adipose tissue. All membrane-localized enzymes are coloured dark green in the image. First, dihydroxyacetone phosphate (or glycerone phosphate) from glycolysis is used by the cytosolic enzyme glycerol-3-phosphate dehydrogenase [NAD(+)] to synthesize sn-glycerol 3-phosphate. Second, the mitochondrial outer membrane enzyme glycerol-3-phosphate acyltransferase esterifies an acyl-group to the sn-1 position of sn-glycerol 3-phosphate to form 1-acyl-sn-glycerol 3-phosphate (lysophosphatidic acid or LPA). The next three steps are localized to the endoplasmic reticulum membrane. The enzyme 1-acyl-sn-glycerol-3-phosphate acyltransferase converts LPA into phosphatidic acid (1,2-diacyl-sn-glycerol 3-phosphate) by esterifying an acyl-group to the sn-2 position of the glycerol backbone. Next, magnesium-dependent phosphatidate phosphatase catalyzes the conversion of phosphatidic acid into diacylglycerol. Last, the enzyme diacylglycerol O-acyltransferase synthesizes triacylglycerol from diacylglycerol and a fatty acyl-CoA.

Proteins
Diacylglycerol O-acyltransferase 1 (Dgat1, Q9Z2A7); Glycerol-3-phosphate acyltransferase 1, mitochondrial (Gpam, Q61586); Phosphatidate phosphatase LPIN1 (Lpin1, Q91ZP3); 1-acyl-sn-glycerol-3-phosphate acyltransferase beta (Agpat2, Q8K3K7); Glycerol-3-phosphate dehydrogenase [NAD(+)], cytoplasmic (Gpd1, P13707)

Metabolites
Coenzyme A; DG(i-20:0/18:0/0:0); Dihydroxyacetone phosphate; Glycerol 3-phosphate; Hydrogen Ion; Isoeicosanoyl-CoA; Isoheptadecanoyl-CoA; LPA(i-20:0/0:0); NAD; NADH; PA(i-20:0/18:0); Phosphate; Stearoyl-CoA; TG(i-20:0/18:0/i-17:0); Water

Reactions and transport
1. NADH + Dihydroxyacetone phosphate + Hydrogen Ion => NAD + Glycerol 3-phosphate; catalysed by Glycerol-3-phosphate dehydrogenase [NAD(+)], cytoplasmic (Gpd1)
2. Isoeicosanoyl-CoA + Glycerol 3-phosphate => Coenzyme A + LPA(i-20:0/0:0); catalysed by Glycerol-3-phosphate acyltransferase 1, mitochondrial (Gpam)
3. Transport: LPA(i-20:0/0:0) [Mitochondrial Outer Membrane] => LPA(i-20:0/0:0) [Endoplasmic Reticulum Membrane]
4. LPA(i-20:0/0:0) + Stearoyl-CoA => Coenzyme A + PA(i-20:0/18:0); catalysed by 1-acyl-sn-glycerol-3-phosphate acyltransferase beta (Agpat2)
5. PA(i-20:0/18:0) + Water => DG(i-20:0/18:0/0:0) + Phosphate; catalysed by Phosphatidate phosphatase LPIN1 (Lpin1)
6. Isoheptadecanoyl-CoA + DG(i-20:0/18:0/0:0) => Coenzyme A + TG(i-20:0/18:0/i-17:0); catalysed by Diacylglycerol O-acyltransferase 1 (Dgat1)

Linked pathways
Glycolysis via Dihydroxyacetone phosphate